Pyrimidine metabolism in Homo sapiens
Subsystem of blankName (saracardoso/Metabolic_Models), a genome-scale metabolic model of Homo sapiens. It holds 73 reactions and 75 genes.

- ADP + CTP <-> ATP + CDP in the mitochondria. MAR04030 (EC 2.7.4.6), encoded by NME1-NME2 or NME3 or NME4 or NME5 or NME7 or NME6 or NME1 or NME2. PMID 132087.
- ADP + dCTP -> ATP + dCDP in the cytosol. MAR04670 (EC 2.7.4.6), encoded by NME1-NME2 or NME3 or NME4 or NME5 or NME7 or NME6 or NME1 or NME2. PMID 11768308, 2546816, 2832402. Closed in the default model.
- ADP + dCDP <-> ATP + dCMP in the cytosol. MAR04512 (EC 2.7.4.14), encoded by CMPK1. PMID 10462544, 11912132.
- dCMP + H2O -> deoxycytidine + Pi in the cytosol. MAR04510 (EC 3.1.3.5), encoded by ACP3 or NT5C2 or NT5C1A or NT5C3A or NT5C or NT5E or NT5C3B or RBAK or NT5C1B or NT5M or NT5C1B-RDH14. PMID 11690631, 17405878, 6284244, 7999131. Closed in the default model.
- ATP + deoxycytidine -> ADP + dCMP + H+ in the cytosol. MAR04513 (EC 2.7.1.74), encoded by DCK. PMID 12036920, 1657002, 213049, 8399394, 9342341, 9593124.
- deoxycytidine + H2O -> deoxyuridine + NH3 in the cytosol. MAR04514 (EC 3.5.4.14), encoded by AICDA or CDA. Closed in the default model.
- deoxyuridine + dGTP -> dGDP + dUMP + H+ in the cytosol. MAR06623 (EC 2.7.1.21), encoded by TK1. PMID 11812127.
- dUMP + H2O -> deoxyuridine + Pi in the cytosol. MAR04642 (EC 3.1.3.-), encoded by NT5C or NT5M.
- 5,10-methylene-THF + dUMP <-> dihydrofolate + dTMP in the cytosol. MAR04644 (EC 2.1.1.45), encoded by TYMS. PMID 15375535, 15992031, 34155, 3567221, 8621617.
- dTMP + H2O -> Pi + thymidine in the cytosol. MAR04056 (EC 3.1.3.5, 3.1.3.35), encoded by ACP3 or NT5C2 or NT5C1A or NT5C3A or NT5C or NT5E or NT5C3B or RBAK or NT5C1B or NT5M or NT5C1B-RDH14. PMID 14235544, 15262124, 15990964. Closed in the default model.
- 2-deoxy-D-ribose-1-phosphate + thymine <-> Pi + thymidine in the cytosol. MAR04485 (EC 2.4.2.1, 2.4.2.4), encoded by TYMP or PNP. PMID 15262124, 15990964.
- ADP + dTDP <-> ATP + dTMP in the cytosol. MAR04637 (EC 2.7.4.12, 2.7.4.9), encoded by DTYMK. PMID 8845311.
- ATP + dUDP -> ADP + dUTP in the mitochondria. MAR04675 (EC 2.7.4.6), encoded by NME1-NME2 or NME3 or NME4 or NME5 or NME7 or NME6 or NME1 or NME2. PMID 132087. Closed in the default model.
- dUTP + H2O -> dUMP + H+ + PPi in the mitochondria. MAR04643 (EC 3.6.1.23, 3.6.1.19), encoded by ITPA or DUT. PMID 8631816.
- dUTP + H2O + oxidized thioredoxin <-> thioredoxin + UTP in the mitochondria. MAR06621 (EC 1.17.4.1), encoded by (RRM2B and TXN2 and RRM1 and RRM2) or (RRM2B and TXN and RRM1 and RRM2). PMID 6997299, 8483833.
- thioredoxin + UTP -> dUTP + H2O + oxidized thioredoxin in the mitochondria. Ribonucleoside-Diphosphate Reductase (EC 1.17.4.1), no gene assigned. PMID 6997299, 8483833. Closed in the default model.
- dADP + dTTP -> dATP + dTDP in the mitochondria. MAR06615 (EC 2.7.4.6), encoded by NME1-NME2 or NME3 or NME4 or NME5 or NME7 or NME6 or NME1 or NME2. PMID 3026468. Closed in the default model.
- dADP + dTDP <-> dATP + dTMP in the mitochondria. MAR06612 (EC 2.7.4.9), encoded by DTYMK. PMID 8024690.
- dTMP + H2O -> Pi + thymidine in the mitochondria. MAR04484 (EC 3.1.3.5, 3.1.3.35), encoded by ACP3 or NT5C2 or NT5C1A or NT5C3A or NT5C or NT5E or NT5C3B or RBAK or NT5C1B or NT5M or NT5C1B-RDH14. PMID 14235544, 15262124, 15990964. Closed in the default model.
- ATP + dTMP -> ADP + dTDP in the mitochondria. DTMP Kinase in Mitochondria, encoded by DTYMK. PMID 17403938.
- dADP + dTTP -> dATP + dTDP in the nucleus. MAR06616 (EC 2.7.4.6), encoded by NME1-NME2 or NME3 or NME4 or NME5 or NME7 or NME6 or NME1 or NME2. PMID 3026468. Closed in the default model.
- 2-methyl-3-oxopropanoate + alanine <-> D-3-amino-isobutanoate + pyruvate in the mitochondria. MAR03793 (EC 2.6.1.40), encoded by AGXT2. PMID 5773299.
- H+ + NADPH + oxidized thioredoxin -> NADP+ + thioredoxin in the cytosol. MAR03931 (EC 1.8.1.9), encoded by TXNRD2 or TXNRD3 or TXNRD1. PMID 10462449, 11060283, 15110392.
- ADP + UDP <-> ATP + UMP in the cytosol. MAR04008 (EC 2.7.4.14, 2.7.4.4), encoded by CMPK1. PMID 10462544, 11912132, 132087, 7581800, 8867780.
- H2O + UMP -> Pi + uridine in the cytosol. MAR03970 (EC 3.1.3.5), encoded by NT5C2 or NT5C1A or NT5C3A or NT5C or NT5E or NT5C3B or NT5C1B or NT5M or NT5C1B-RDH14.
- ITP + uridine -> H+ + IDP + UMP in the cytosol. MAR03969 (EC 2.7.1.48), encoded by UCK1 or UCK2.
- Pi + uridine <-> ribose-1-phosphate + uracil in the cytosol. MAR04579 (EC 2.4.2.3), encoded by UPP2 or UPP1. PMID 8339277.
- PRPP + uracil -> PPi + UMP in the cytosol. MAR04343 (EC 2.4.2.9), encoded by UPRT.
- 5,6-Dihydrouracil + NADP+ <-> H+ + NADPH + uracil in the cytosol. MAR04345 (EC 1.3.1.2), encoded by DPYD. PMID 15450176, 8429016.
- ATP + uridine -> ADP + H+ + UMP in the cytosol. MAR05299 (EC 2.7.1.48), encoded by UCK1 or UCK2 or UCKL1. PMID 11306702, 9923963.
- dUTP + uridine -> dUDP + H+ + UMP in the cytosol. MAR05352 (EC 2.7.1.48), encoded by UCK1 or UCK2 or UCKL1. PMID 11306702, 11494055, 64250, 9923963.
- ADP + dUTP <-> ATP + dUDP in the cytosol. MAR04673 (EC 2.7.4.6), encoded by NME1-NME2 or NME3 or NME4 or NME5 or NME7 or NME6 or NME1 or NME2. PMID 132087.
- 2 ATP + glutamine + H2O + HCO3- -> 2 ADP + carbamoyl-phosphate + glutamate + 2 H+ + Pi in the cytosol. MAR04034 (EC 6.3.5.5), encoded by CAD. PMID 2472341, 29209, 8089153.
- H+ + N-carbamoyl-L-aspartate + Pi <-> aspartate + carbamoyl-phosphate in the cytosol. MAR04050 (EC 2.1.3.2), encoded by CAD. PMID 13319326, 29209.
- H+ + orotidine-5-phosphate -> CO2 + UMP in the cytosol. MAR04036 (EC 4.1.1.23), encoded by UMPS. PMID 856170, 8631878, 9042911.
- H2O + UDP -> H+ + Pi + UMP in the endoplasmic reticulum. MAR04059 (EC 3.6.1.5, 3.6.1.6), encoded by ENTPD2 or ENTPD1 or ENTPD3 or CANT1 or ENTPD5 or ENTPD8 or ENTPD4 or ENTPD6. PMID 10858452.
- H2O + UDP -> H+ + Pi + UMP in the extracellular. MAR04060 (EC 3.6.1.5, 3.6.1.6), encoded by ENTPD2 or ENTPD1 or ENTPD3 or CANT1 or ENTPD5 or ENTPD8 or ENTPD4 or ENTPD6. PMID 10858452. Closed in the default model.
- H2O + UDP-glucose -> glucose-1-phosphate + 2 H+ + UMP in the cytosol. MAR04127 (EC 3.6.1.8, 3.6.1.9, 3.6.1.45), encoded by ENPP3 or NUDT14 or ENPP1. PMID 11579996, 11946484, 12429023, 12846830, 1315502, 2822037, 2848456, 3001038, 4403504, 7532398, 7860751, 8001561. Closed in the default model.
- CMP + H2O -> cytidine + Pi in the cytosol. MAR04177 (EC 3.1.3.5), encoded by ACP3 or NT5C2 or NT5C1A or NT5C3A or NT5C or NT5E or NT5C3B or RBAK or NT5C1B or NT5M or NT5C1B-RDH14. PMID 7479738. Closed in the default model.
- cytidine + GTP -> CMP + GDP + H+ in the cytosol. MAR04182 (EC 2.7.1.-), encoded by FAM20B or FN3KRP or NOL9 or FN3K or FGGY.
- cytidine + H2O -> NH3 + uridine in the cytosol. MAR04580 (EC 3.5.4.5), encoded by AICDA or CDA or APOBEC4. PMID 17066440, 17560270, 17640070, 17672864, 18306229. Closed in the default model.
- cytidine + dUTP -> CMP + dUDP + H+ in the cytosol. MAR04676 (EC 2.7.1.48), encoded by UCK1 or UCK2 or UCKL1. PMID 11306702, 9923963.
- CMP + H2O -> cytidine + Pi in the extracellular. MAR04179 (EC 3.1.3.5), encoded by ACP3 or NT5C2 or NT5C1A or NT5C3A or NT5C or NT5E or NT5C3B or RBAK or NT5C1B or NT5M or NT5C1B-RDH14. PMID 7479738. Closed in the default model.
- CTP + H2O -> CDP + H+ + Pi in the extracellular. MAR04192 (EC 3.6.1.5), encoded by ENTPD1 or ENTPD3 or ENTPD8. PMID 15652174, 16752921, 17095758.
- CDP + H2O -> CMP + H+ + Pi in the extracellular. MAR04183 (EC 3.6.1.5), encoded by ENTPD1 or ENTPD3 or ENTPD8. PMID 15652174, 16752921, 17095758. Closed in the default model.
- H+ + PEP + UDP -> pyruvate + UTP in the cytosol. MAR04210 (EC 2.7.1.40), encoded by PKM or PKLR. PMID 1009117, 7154942. Closed in the default model.
- dTDP + H+ + PEP <-> dTTP + pyruvate in the cytosol. MAR06627 (EC 2.7.1.40), encoded by PKM or PKLR. PMID 8967971, 10585400.
- dADP + dTTP -> dATP + dTDP in the cytosol. MAR06614 (EC 2.7.4.6), encoded by NME1-NME2 or NME3 or NME4 or NME5 or NME7 or NME6 or NME1 or NME2. PMID 3026468. Closed in the default model.
- ADP + dTTP -> ATP + dTDP in the cytosol. MAR04635 (EC 2.7.4.6), encoded by NME1-NME2 or NME3 or NME4 or NME5 or NME7 or NME6 or NME1 or NME2. PMID 132087. Closed in the default model.
- ADP + UTP -> ATP + UDP in the cytosol. MAR04006 (EC 2.7.4.6), encoded by NME1-NME2 or NME3 or NME4 or NME5 or NME7 or NME6 or NME1 or NME2. PMID 132087. Closed in the default model.
- ATP + NH3 + UTP -> ADP + CTP + H+ + Pi in the cytosol. MAR04032 (EC 6.3.4.2), encoded by CTPS2 or CTPS1. PMID 10064135, 7695960, 8365402, 932036.
- ADP + CTP -> ATP + CDP in the cytosol. MAR04028 (EC 2.7.4.6), encoded by NME1-NME2 or NME3 or NME4 or NME5 or NME7 or NME6 or NME1 or NME2. PMID 132087. Closed in the default model.
- ATP + glutamine + H2O + UTP -> ADP + CTP + glutamate + 2 H+ + Pi in the cytosol. MAR04194 (EC 6.3.4.2), encoded by CTPS2 or CTPS1. PMID 16820675, 932036.
- H2O + UTP -> H+ + PPi + UMP in the extracellular. MAR04211 (EC 3.6.1.19), encoded by ITPA. PMID 15652174, 16752921, 17095758.
- 5,6-Dihydrouracil + H2O -> 3-ureidopropionate + H+ in the cytosol. MAR04346 (EC 3.5.2.2), encoded by DPYSL2 or DPYSL3 or DPYS. PMID 2827580. Closed in the default model.
- H+ + NADH + thymine -> dihydrothymine + NAD+ in the cytosol. MAR04470 (EC 1.3.1.2), encoded by DPYD. PMID 1260500, 8615641.
- dihydrothymine + H2O -> 3-ureidoisobutyrate + H+ in the cytosol. MAR04736 (EC 3.5.2.2), encoded by DPYS. PMID 17065093. Closed in the default model.
- 3-ureidoisobutyrate + H+ + H2O -> CO2 + D-3-amino-isobutanoate + NH3 in the cytosol. MAR04819 (EC 3.5.1.6), encoded by UPB1. PMID 10542323, 3678231. Closed in the default model.
- 3-ureidoisobutyrate + 2 H+ + H2O -> CO2 + D-3-amino-isobutanoate + NH4+ in the cytosol. Beta-Ureidopropionase (D-3-Amino-Isobutanoate Forming) (EC 3.5.1.6), encoded by UPB1. PMID 11508704, 5773299. Closed in the default model.
- H+ + NADH + thymine -> dihydrothymine + NAD+ in the mitochondria. MAR04471 (EC 1.3.1.2), encoded by DPYD. PMID 1260500, 8615641.
- H+ + NADPH + thymine -> dihydrothymine + NADP+ in the cytosol. MAR04472 (EC 1.3.1.2), encoded by DPYD. PMID 15450176.
- orotidine-5-phosphate + PPi <-> orotate + PRPP in the cytosol. MAR04577 (EC 2.4.2.10), encoded by UMPS. PMID 6338005.
- (S)-dihydroorotate [cytosol] + ubiquinone [mitochondria] <-> orotate [cytosol] + ubiquinol [mitochondria]. MAR04575 (EC 1.3.5.2, 1.3.1.14), encoded by DHODH. PMID 184741, 199900, 216313, 2540819, 3733756, 6186531, 7196415, 8925840, 9179295.
- (S)-dihydroorotate + H2O <-> H+ + N-carbamoyl-L-aspartate in the cytosol. MAR04608 (EC 3.5.2.3), encoded by CAD. PMID 2903106, 4831620.
- dCTP + H2O -> dUTP + NH3 in the cytosol. MAR04672 (EC 3.5.4.13), no gene assigned. Closed in the default model.
- dUTP + H2O -> dUMP + H+ + PPi in the cytosol. DUTP Diphosphatase, no gene assigned. Closed in the default model.
- thioredoxin + UTP -> dUTP + H2O + oxidized thioredoxin in the nucleus. MAR06622 (EC 1.17.4.1), encoded by (RRM2B and TXN2 and RRM1 and RRM2) or (RRM2B and TXN and RRM1 and RRM2). PMID 6997299, 8483833.
- deoxyuridine + dGTP -> dGDP + dUMP + H+ in the mitochondria. MAR06624 (EC 2.7.1.21), encoded by TK2. PMID 11812127.
- 2-deoxy-D-ribose-1-phosphate + H2O -> deoxyribose + Pi in the cytosol. MAR08072, no gene assigned.
- cytosine + H2O -> NH3 + uracil in the cytosol. MAR08637, no gene assigned.
- H2O + dGTP <-> H+ + PPi + dGMP in the extracellular. 2-Deoxyguanosine 5-Triphosphate Pyrophosphohydrolase (EC 3.6.1.19), encoded by ITPA. PMID 15652174, 16752921, 17095758.
- H2O + dTTP -> H+ + Pi + dTDP in the extracellular. DTTP Nucleotidohydrolase (EC 3.6.1.39), encoded by ENTPD1 or ENTPD3 or ENTPD8. PMID 1320895, 6097526, 6297538. Closed in the default model.
- H2O + dTDP -> H+ + Pi + dTMP in the extracellular. DTDP Diphosphohydrolase (EC 3.6.1.5), encoded by ENTPD1 or ENTPD3 or ENTPD8. PMID 15652174, 16752921, 17095758. Closed in the default model.

Genes: NME1-NME2, NME3, NME4, NME5, NME7, NME6, NME1, NME2, AGXT2, TXNRD2, TXNRD3, TXNRD1, UCK1, UCK2, NT5C2, NT5C1A, NT5C3A, NT5C, NT5E, NT5C3B, NT5C1B, NT5M, NT5C1B-RDH14, CMPK1, CTPS2, CTPS1, CAD, UMPS, ACP3, RBAK, ENTPD2, ENTPD1, ENTPD3, CANT1, ENTPD5, ENTPD8, ENTPD4, ENTPD6, ENPP3, NUDT14, ENPP1, FAM20B, FN3KRP, NOL9, FN3K, FGGY, PKM, PKLR, ITPA, UPRT, DPYD, DPYSL2, DPYSL3, DPYS, TYMP, PNP, DCK, AICDA, CDA, UPP2, UPP1, APOBEC4, DHODH, DTYMK, DUT, TYMS, UCKL1, UPB1, RRM2B, TXN2, RRM1, RRM2, TXN, TK1, TK2